Bile acid metabolism in Listeria monocytogenes ATCC 19115
Subsystem of Listeria_monocytogenes_4b_F2365 (opencobra/cobratoolbox), a genome-scale metabolic model of Listeria monocytogenes ATCC 19115. It holds 4 reactions and 1 gene.

1. Glycochenodeoxycholate hydrolysis by bile salt hydrolase (EC 3.5.1.24)
   glycochenodeoxycholate + H2O => chenodeoxycholate + Glycine + H+  (extracellular space)
   Genes: 265669.9.peg.2108

2. Glycocholate hydrolysis by bile salt hydrolase (EC 3.5.1.24)
   glycocholate + H2O => Cholate + Glycine + H+  (extracellular space)
   Genes: 265669.9.peg.2108

3. Taurochenodeoxycholate hydrolysis by bile salt hydrolase (EC 3.5.1.24, EC 3.5.1.74)
   H2O + taurochenodeoxycholate => chenodeoxycholate + H+ + Taurine  (extracellular space)
   Genes: 265669.9.peg.2108

4. Taurocholate hydrolysis by bile salt hydrolase (EC 3.5.1.24)
   H2O + taurocholate => Cholate + H+ + Taurine  (extracellular space)
   Genes: 265669.9.peg.2108